Exchange/demand reaction in Enterococcus faecium 1230933
Subsystem of AGORA2 Enterococcus faecium 1230933, a genome-scale metabolic model of Enterococcus faecium 1230933, version 2.01. It holds 166 reactions and 133 genes.

- ATP + H2O -> ADP + H+ + phosphate in the cytosol. Demand for ATP, Cytosolic, no gene assigned.
- -> DNA replication in the cytosol. DNA replication, encoded by EFPG_RS07025 and unknown gene and (gyrB [WP_002288364.1] or EFPG_RS03720) and EFPG_RS09525 and EFPG_RS00390 and (ssb [WP_002288368.1] or EFPG_RS03735) and (dnaG [WP_002289497.1] or WP_002304364.1 or EFPG_RS07595 or EFPG_RS00350 or EFPG_RS07530) and (EFPG_RS03725 or WP_002303991.1) and (WP_002288411.1 or EFPG_RS00580) and (EFPG_RS02780 or EFPG_RS05785) and (EFPG_RS08115 or EFPG_RS02520) and EFPG_RS04320 and EFPG_RS00630 and EFPG_RS03705 and EFPG_RS00455 and (EFPG_RS00385 or WP_002296973.1) and unknown gene and EFPG_RS07000 and EFPG_RS01105 and EFPG_RS03700 and (EFPG_RS13050 or EFPG_RS02775) and EFPG_RS00625 and (EFPG_RS11675 or EFPG_RS03095).
- -> Protein biosynthesis in the cytosol. Protein biosynthesis, encoded by EFPG_RS09355 and EFPG_RS08040 and EFPG_RS02760 and EFPG_RS12465 and EFPG_RS05515 and EFPG_RS12640 and EFPG_RS01280 and EFPG_RS04070 and EFPG_RS04140 and EFPG_RS12105 and EFPG_RS04920 and EFPG_RS10010 and EFPG_RS11640 and EFPG_RS06940 and EFPG_RS10795 and (EFPG_RS09640 or tilS [WP_002287414.1]) and EFPG_RS03695 and EFPG_RS04090 and EFPG_RS07150 and EFPG_RS04105 and EFPG_RS12470 and EFPG_RS10015 and EFPG_RS04915 and EFPG_RS04120 and EFPG_RS04115 and (EFPG_RS04160 or EFPG_RS04695 or EFPG_RS12535) and EFPG_RS04155 and EFPG_RS03750 and EFPG_RS12115 and unknown gene and EFPG_RS07160 and EFPG_RS04445 and EFPG_RS04170 and unknown gene and EFPG_RS01275 and EFPG_RS01270 and EFPG_RS04165 and EFPG_RS09365 and EFPG_RS09965 and EFPG_RS03515 and EFPG_RS04185 and EFPG_RS04125 and EFPG_RS04210 and EFPG_RS04580 and EFPG_RS04135 and EFPG_RS04220 and (EFPG_RS09535 or WP_002287372.1) and EFPG_RS04100 and EFPG_RS04145 and EFPG_RS03630 and EFPG_RS07335 and (EFPG_RS12540 or EFPG_RS11700) and EFPG_RS04110 and EFPG_RS11890 and EFPG_RS04130 and EFPG_RS04180 and EFPG_RS03135 and EFPG_RS11895 and (EFPG_RS12065 or EFPG_RS12550 or EFPG_RS03285) and EFPG_RS01110 and EFPG_RS01545 and EFPG_RS02770 and EFPG_RS03740 and EFPG_RS03730 and EFPG_RS02765 and EFPG_RS04260 and EFPG_RS04075 and EFPG_RS03540 and EFPG_RS04230 and EFPG_RS04095 and EFPG_RS10260 and EFPG_RS09665 and EFPG_RS04175 and EFPG_RS12110 and EFPG_RS04190 and EFPG_RS04215 and EFPG_RS03160.
- -> RNA transcription in the cytosol. RNA transcription, encoded by EFPG_RS03520 and (EFPG_RS14625 or EFPG_RS12380 or EFPG_RS14220) and unknown gene and EFPG_RS03085 and EFPG_RS12225 and (rpoD [WP_002289498.1] or EFPG_RS00355) and EFPG_RS00485 and EFPG_RS04225 and EFPG_RS12230 and unknown gene and EFPG_RS12385 and (E6A31_RS12735 [WP_002293091.1] or EFPG_RS04315 or rnc [WP_002287896.1]) and (EFPG_RS03690 or rnpA [WP_002295255.1]).
Boundary reactions, cytosol, leaves the system: 2-(Hydroxymethyl)phenol; 4-Hydroxy-benzyl alcohol; 5-deoxyribose; Hydroquinone; Sodium; teichuronic acid (GlcA + GalNac, 45 repeating unit).
Boundary reactions, cytosol, both ways: 4,5-dihydroxy-2,3-pentanedione; Produced biomass; Peptidoglycan polymer (n-1 subunits).
Boundary reactions, extracellular space, both ways: 1,2-Diacyl-sn-glycerol (dioctadecanoyl, n-C18:0); 1,5-Diaminopentane; 2-Oxobutanoate; L-dopa; 4-Aminobutanoate; 4-Amino-5-hydroxymethyl-2-methylpyrimidine; 7-Aminoclonazepam; chenodeoxycholate; Acetate; Acetaldehyde; N-acetyl-D-glucosamine; (R)-Acetoin; Adenosine; Adenosylcobalamin; D-alanine; L-alanine; L-alanyl-L-aspartate; L-alanyl-L-glutamine; L-alanyl-L-glutamate; L-alanylglycine; L-alanyl-L-histidine; L-alanyl-L-leucine; L-alanyl-L-threonine; 7-Amino Nitrozepam; L-arabinose; Arabinotriose; Arbutin; L-arginine; Arsenobetaine; Biotin; calcium(2+); Cadmium; cellobiose; L-cysteinylglycine; Chloramphenicol; Choline; Cholate; Choline sulfate; Chloride; Carbon dioxide; Co2+; L-Carnitine; crotonobetaine; Cu2+; Clonazepam; deoxycholic acid; Gemcitabine; 2,2-Difluorodeoxyuridine; glycochenodeoxycholate; 1,4-Dihydroxy-2-naphthoate; Dopamine; 2-deoxy-D-ribose; Ethanol; Fe2+; Fe3+; Ferrichrome; Folate; Formate; D-Fructose; D-Galactose; galactitol; D-Glucosamine; gamma-butyrobetaine; glycocholate; D-glucose; L-glutamine; L-glutamate; Glycine; Glycyl-L-asparagine; Glycyl-L-aspartate; glycine betaine; Glycerol; Gly-Cys; Glycyl-L-glutamine; Glycyl-L-glutamate; Glycylleucine; Glycyl-L-methionine; Glycylphenylalanine; Glycylproline; Glycyl-L-tyrosine; proton; Water; Hg2+; L-histidine; Hypoxanthine; L-isoleucine; potassium; Kestose (2 fru, 1 glc inulin-type fructo-oligosaccharide); Kestopentaose (4 fru, 1 glc inulin-type fructo-oligosaccharide); Kestotetraose (3 fru, 1 glc inulin-type fructo-oligosaccharide); D-lactate; L-lactate; Lactulose; Lactose; L-leucine; L-lysine; Maltose; Maltohexaose; maltotriose; D-Mannose; mannotriose (beta-1,4); D-Methionine; L-methionine; L-methionyl-L-alanine; L-methionine-R-sulfoxide; L-Methionine Sulfoxide; magnesium; Mn2+; D-Mannitol; Menaquinone 7; Menaquinone 8; Sodium; Nicotinate; Nitrosochloramphenicol; Ammonium; Nitrite; Nitrazepam, Benzalin, Neozepam; O2; Ornithine; Lead; Protoheme; hydrogenphosphate; (R)-Pantothenate; L-proline; Putrescine; Ubiquinone-8; D-ribose; Riboflavin; Salicin; D-glucitol; D-serine; L-serine; Siroheme; sulfate; Spermidine; Stachyose; Succinate; Sucrose; Taurine; taurocholate; taurochenodeoxycholate; Taurodeoxycholic acid; Thiamin; L-threonine; Trehalose; L-tryptophan; Tyramine; L-tyrosine; uracil; L-valine.
Boundary reactions, extracellular space, both ways: Xanthine; aldehydo-D-xylose; Zinc.